allOutput (diCenzo-GC/S_meliloti_pSymA_swapping): Fatty acid biosynthesis
Organism: an organism or community that the file does not name
38 reactions and 37 genes.
The model file names no subsystems; reactions are grouped by the subsystem or pathway that their identifiers have in BiGG, VMH, KEGG or MetaCyc, so a group may be only a fragment of its pathway.

- D-3-Hydroxyhexanoyl-[acp] <-> H2O + (2E)-Hexenoyl-[acp] in the cytosol. (3R)-3-Hydroxybutanoyl-[acyl-carrier-protein] hydro-lyase (EC 2.3.1.85, 2.3.1.86, 4.2.1.58), encoded by smc02092 or smc00328.
- H+ + NADPH + (2E)-Hexenoyl-[acp] -> NADP + Hexanoyl-ACP in the cytosol. Hexanoyl-[acyl-carrier protein]:oxoacyl- and enoyl-reducing and (EC 1.3.1.10, 1.3.1.39, 2.3.1.85), encoded by smb20493.
- H+ + Malonyl-acyl-carrierprotein- + Hexanoyl-ACP -> CO2 + ACP + 3-oxooctanoyl-acp in the cytosol. hexanoyl-[acyl-carrier protein]:malonyl-[acyl-carrier-protein] (EC 2.3.1.179, 2.3.1.180, 2.3.1.41), encoded by (smc01785 and (smc00574 or smc04273 or smc04275)) or smc00327.
- NADP + (R)-3-Hydroxyoctanoyl-[acyl-carrier protein] <-> H+ + NADPH + 3-oxooctanoyl-acp in the cytosol. (3R)-3-Hydroxyoctanoyl-[acyl-carrier-protein]:NADP+ oxidoreductase (EC 1.1.1.100, 2.3.1.85, 2.3.1.86), encoded by smc02522 or smc00778 or smc00264 or smb20871 or sma1629 or sma1398 or smc02037 or smc00372 or smc01157 or smc00136 or smc01571 or sma2019 or smc00572 or smc04391 or smc02041 or smb21474 or sma2165 or sma1367 or smb20210 or smc01991 or sma1629 or smc00268 or smc00880.
- H+ + Malonyl-acyl-carrierprotein- + Dodecanoyl-ACP <-> CO2 + ACP + 3-oxotetradecanoyl-acp in the cytosol. dodecanoyl-[acyl-carrier-protein]:malonyl-[acyl-carrier-protein] (EC 2.3.1.179, 2.3.1.180, 2.3.1.41), encoded by (smc01785 and (smc00574 or smc04273 or smc04275)) or smc00327.
- NADP + HMA <-> H+ + NADPH + 3-oxotetradecanoyl-acp in the cytosol. (3R)-3-Hydroxytetradecanoyl-[acyl-carrier-protein]:NADP+ (EC 1.1.1.100, 2.3.1.85, 2.3.1.86), encoded by smc02522 or smc00778 or smc00264 or smb20871 or sma1629 or sma1398 or smc02037 or smc00372 or smc01157 or smc00136 or smc01571 or sma2019 or smc00572 or smc04391 or smc02041 or smb21474 or sma2165 or sma1367 or smb20210 or smc01991 or sma1629 or smc00268 or smc00880.
- Acetyl-CoA + ACP <-> CoA + Acetyl-ACP in the cytosol. acetyl-CoA:[acyl-carrier-protein] S-acetyltransferase (EC 2.3.1.179, 2.3.1.180, 2.3.1.38), encoded by (smc01785 and (smc00574 or smc04273 or smc04275)) or smc00327.
- H+ + Malonyl-acyl-carrierprotein- + Acetyl-ACP <-> CO2 + ACP + Acetoacetyl-ACP in the cytosol. Acyl-[acyl-carrier-protein]:malonyl-[acyl-carrier-protein] (EC 2.3.1.179, 2.3.1.180, 2.3.1.41), encoded by (smc01785 and (smc00574 or smc04273 or smc04275)) or smc00327.
- NADP + (R)-3-Hydroxybutanoyl-[acyl-carrier protein] <-> H+ + NADPH + Acetoacetyl-ACP in the cytosol. (3R)-3-Hydroxybutanoyl-[acyl-carrier protein]:NADP+ oxidoreductase (EC 1.1.1.100, 2.3.1.85, 2.3.1.86), encoded by smc02522 or smc00778 or smc00264 or smb20871 or sma1629 or sma1398 or smc02037 or smc00372 or smc01157 or smc00136 or smc01571 or sma2019 or smc00572 or smc04391 or smc02041 or smb21474 or sma2165 or sma1367 or smb20210 or smc01991 or sma1629 or smc00268 or smc00880.
- ACP + Malonyl-CoA <-> CoA + Malonyl-acyl-carrierprotein- in the cytosol. malonyl-ACP:[acyl-carrier-protein] transferase (EC 2.3.1.39, 2.3.1.85, 2.3.1.86), encoded by smc00571.
- H+ + Malonyl-acyl-carrierprotein- + Butyryl-ACP -> CO2 + ACP + 3-Oxohexanoyl-[acp] in the cytosol. butyryl-[acyl-carrier protein]:malonyl-[acyl-carrier-protein] (EC 2.3.1.179, 2.3.1.180, 2.3.1.41), encoded by (smc01785 and (smc00574 or smc04273 or smc04275)) or smc00327.
- NADP + D-3-Hydroxyhexanoyl-[acp] <-> H+ + NADPH + 3-Oxohexanoyl-[acp] in the cytosol. (3R)-3-Hydroxyhexanoyl-[acyl-carrier-protein]:NADP+ oxidoreductase (EC 1.1.1.100, 2.3.1.85, 2.3.1.86), encoded by smc02522 or smc00778 or smc00264 or smb20871 or sma1629 or sma1398 or smc02037 or smc00372 or smc01157 or smc00136 or smc01571 or sma2019 or smc00572 or smc04391 or smc02041 or smb21474 or sma2165 or sma1367 or smb20210 or smc01991 or sma1629 or smc00268 or smc00880.
- H+ + Malonyl-acyl-carrierprotein- + Decanoyl-ACP -> CO2 + ACP + 3-oxododecanoyl-acp in the cytosol. Decanoyl-[acyl-carrier protein]:malonyl-[acyl-carrier-protein] (EC 2.3.1.179, 2.3.1.180, 2.3.1.41), encoded by (smc01785 and (smc00574 or smc04273 or smc04275)) or smc00327.
- NADP + D-3-Hydroxydodecanoyl-[acp] <-> H+ + NADPH + 3-oxododecanoyl-acp in the cytosol. (3R)-3-Hydroxydodecanoyl-[acyl-carrier-protein]:NADP+ oxidoreductase (EC 1.1.1.100, 2.3.1.85, 2.3.1.86), encoded by smc02522 or smc00778 or smc00264 or smb20871 or sma1629 or sma1398 or smc02037 or smc00372 or smc01157 or smc00136 or smc01571 or sma2019 or smc00572 or smc04391 or smc02041 or smb21474 or sma2165 or sma1367 or smb20210 or smc01991 or sma1629 or smc00268 or smc00880.
- H+ + Malonyl-acyl-carrierprotein- + Myristoyl-ACP -> CO2 + ACP + 3-oxohexadecanoyl-acp in the cytosol. Tetradecanoyl-[acyl-carrier protein]:malonyl-[acyl-carrier-protein] (EC 2.3.1.179, 2.3.1.180, 2.3.1.41), encoded by (smc01785 and (smc00574 or smc04273 or smc04275)) or smc00327.
- NADP + R-3-hydroxypalmitoyl-acyl-carrierprotein- <-> H+ + NADPH + 3-oxohexadecanoyl-acp in the cytosol. (3R)-3-Hydroxypalmitoyl-[acyl-carrier-protein]:NADP+ oxidoreductase (EC 1.1.1.100, 2.3.1.85, 2.3.1.86), encoded by smc02522 or smc00778 or smc00264 or smb20871 or sma1629 or sma1398 or smc02037 or smc00372 or smc01157 or smc00136 or smc01571 or sma2019 or smc00572 or smc04391 or smc02041 or smb21474 or sma2165 or sma1367 or smb20210 or smc01991 or sma1629 or smc00268 or smc00880.
- H+ + Malonyl-acyl-carrierprotein- + Octanoyl-ACP -> CO2 + ACP + 3-oxodecanoyl-acp in the cytosol. Octanoyl-[acyl-carrier protein]:malonyl-[acyl-carrier-protein] (EC 2.3.1.179, 2.3.1.180, 2.3.1.41), encoded by (smc01785 and (smc00574 or smc04273 or smc04275)) or smc00327.
- NADP + (R)-3-Hydroxydecanoyl-[acyl-carrier protein] <-> H+ + NADPH + 3-oxodecanoyl-acp in the cytosol. (3R)-3-Hydroxydecanoyl-[acyl-carrier-protein]:NADP+ oxidoreductase (EC 1.1.1.100, 2.3.1.85, 2.3.1.86), encoded by smc02522 or smc00778 or smc00264 or smb20871 or sma1629 or sma1398 or smc02037 or smc00372 or smc01157 or smc00136 or smc01571 or sma2019 or smc00572 or smc04391 or smc02041 or smb21474 or sma2165 or sma1367 or smb20210 or smc01991 or sma1629 or smc00268 or smc00880.
- H+ + NADH + (2E)-Hexenoyl-[acp] -> NAD + Hexanoyl-ACP in the cytosol. Hexanoyl-[acyl-carrier protein]:malonyl-CoA (EC 1.3.1.9, 2.3.1.86), encoded by smc00005 or smc00326.
- HMA <-> H2O + (2E)-Tetradecenoyl-[acp] in the cytosol. (3R)-3-Hydroxypalmitoyl-[acyl-carrier-protein] hydro-lyase (EC 2.3.1.85, 2.3.1.86, 4.2.1.59), encoded by smc02092 or smc00328.
- NADP + Myristoyl-ACP <-> H+ + NADPH + (2E)-Tetradecenoyl-[acp] in the cytosol. Tetradecanoyl-[acyl-carrier protein]:malonyl-CoA (EC 1.3.1.10, 2.3.1.85), encoded by smb20493.
- H+ + NADH + (2E)-Tetradecenoyl-[acp] -> NAD + Myristoyl-ACP in the cytosol. Tetradecanoyl-[acyl-carrier protein]:malonyl-CoA (EC 1.3.1.9, 2.3.1.86), encoded by smc00005 or smc00326.
- (R)-3-Hydroxyoctanoyl-[acyl-carrier protein] <-> H2O + (2E)-Octenoyl-[acp] in the cytosol. (3R)-3-Hydroxybutanoyl-[acyl-carrier-protein] hydro-lyase (EC 2.3.1.85, 2.3.1.86, 4.2.1.58), encoded by smc00328 or smc02092.
- H+ + NADH + (2E)-Octenoyl-[acp] -> NAD + Octanoyl-ACP in the cytosol. Octanoyl-[acyl-carrier protein]:malonyl-CoA (EC 1.3.1.9, 2.3.1.86), encoded by smc00005 or smc00326.
- H+ + NADPH + (2E)-Octenoyl-[acp] -> NADP + Octanoyl-ACP in the cytosol. Octanoyl-[acyl-carrier protein]:malonyl-CoA (EC 1.3.1.10, 1.3.1.39, 2.3.1.85), encoded by smb20493.
- (R)-3-Hydroxybutanoyl-[acyl-carrier protein] <-> H2O + But-2-enoyl-[acyl-carrier protein] in the cytosol. (3R)-3-Hydroxybutanoyl-[acyl-carrier-protein] hydro-lyase (EC 4.2.1.58), encoded by smc02092 or smc00328.
- H+ + NADH + But-2-enoyl-[acyl-carrier protein] -> NAD + Butyryl-ACP in the cytosol. Butyryl-[acyl-carrier protein]:malonyl-CoA (EC 1.3.1.9, 2.3.1.86), encoded by smc00005 or smc00326.
- H+ + NADPH + But-2-enoyl-[acyl-carrier protein] -> NADP + Butyryl-ACP in the cytosol. Butyryl-[acyl-carrier protein]:malonyl-CoA (EC 1.3.1.10), encoded by smb20493.
- (R)-3-Hydroxydecanoyl-[acyl-carrier protein] <-> H2O + (2E)-Decenoyl-[acp] in the cytosol. (3R)-3-Hydroxybutanoyl-[acyl-carrier-protein] hydro-lyase (EC 2.3.1.85, 2.3.1.86, 4.2.1.58), encoded by smc00328 or smc02092.
- H+ + NADPH + (2E)-Decenoyl-[acp] -> NADP + Decanoyl-ACP in the cytosol. Decanoyl-[acyl-carrier protein]:malonyl-CoA (EC 1.3.1.10, 2.3.1.85), encoded by smb20493.
- H+ + NADH + (2E)-Decenoyl-[acp] -> NAD + Decanoyl-ACP in the cytosol. Decanoyl-[acyl-carrier protein]:malonyl-CoA (EC 1.3.1.9, 2.3.1.86), encoded by smc00005 or smc00326.
- H+ + ATP + CoA + Palmitate -> PPi + AMP + Palmitoyl-CoA in the cytosol. Palmitate:CoA ligase (AMP-forming) (EC 6.2.1.3), encoded by smc00592 or smc02162 or smc00965 or smc00261.
- R-3-hydroxypalmitoyl-acyl-carrierprotein- <-> H2O + (2E)-Hexadecenoyl-[acp] in the cytosol. (3R)-3-Hydroxypalmitoyl-[acyl-carrier-protein] hydro-lyase (EC 2.3.1.85, 2.3.1.86, 4.2.1.61), encoded by smc00328 or smc02092.
- H+ + NADH + (2E)-Hexadecenoyl-[acp] -> NAD + hexadecanoyl-acp in the cytosol. Hexadecanoyl-[acyl-carrier protein]:malonyl-CoA (EC 1.3.1.9, 2.3.1.86), encoded by smc00005 or smc00326.
- H+ + NADPH + (2E)-Hexadecenoyl-[acp] -> NADP + hexadecanoyl-acp in the cytosol. Hexadecanoyl-[acyl-carrier protein:malonyl-CoA (EC 1.3.1.10, 2.3.1.85), encoded by smb20493.
- D-3-Hydroxydodecanoyl-[acp] <-> H2O + (2E)-Dodecenoyl-[acp] in the cytosol. (3R)-3-Hydroxybutanoyl-[acyl-carrier-protein] hydro-lyase (EC 2.3.1.85, 2.3.1.86, 4.2.1.58), encoded by smc02092 or smc00328.
- H+ + NADH + (2E)-Dodecenoyl-[acp] -> NAD + Dodecanoyl-ACP in the cytosol. Dodecanoyl-[acyl-carrier protein]:malonyl-CoA (EC 1.3.1.9, 2.3.1.86), encoded by smc00005 or smc00326.
- H+ + NADPH + (2E)-Dodecenoyl-[acp] -> NADP + Dodecanoyl-ACP in the cytosol. Dodecanoyl-[acyl-carrier protein]: malonyl-CoA (EC 1.3.1.10, 1.3.1.39, 2.3.1.85), encoded by smb20493.